# Degradation of aromatic compounds - Dolosigranulum savutiense
KEGG pathway dst01220
Organism: Dolosigranulum savutiense (Prokaryotes > Bacteria > Bacilli > Dolosigranulum)
The steps and any description are KEGG's general ones. This genome's genes are matched to them by orthology.
Only part of this genome's gene assignments is listed here.
Class: Pathway map

Microorganisms are known to be capable of degrading diverse chemical substances including man-made chemicals in the environment that are mostly aromatic compounds. This diagram illustrates combination patterns of reaction modules for biodegradation of aromatic compounds, consisting of three main types of ring dihydroxylation modules, followed by meta- or ortho-cleavage modules, together with an optional preprocessing module for converting methyl group to carboxyl group on the aromatic ring.

Reactions:
- Acetaldehyde => Acetyl-CoA. Acetaldehyde + CoA + NAD+ <=> Acetyl-CoA + NADH + H+ (R00228, EC 1.2.1.10). Catalysed by acetaldehyde dehydrogenase / alcohol dehydrogenase: adhE (VUQ06_05540).
- 1-Hydroxymethylnaphthalene => 1-Naphthaldehyde. 1-Hydroxymethylnaphthalene + NAD+ <=> 1-Naphthaldehyde + NADH + H+ (R06917, EC 1.1.1.1). Catalysed by acetaldehyde dehydrogenase / alcohol dehydrogenase: adhE; alcohol dehydrogenase, propanol-preferring: adhP (VUQ06_07040).
- (2-Naphthyl)methanol => 2-Naphthaldehyde. (2-Naphthyl)methanol + NAD+ <=> 2-Naphthaldehyde + NADH + H+ (R06927, EC 1.1.1.1). Catalysed by acetaldehyde dehydrogenase / alcohol dehydrogenase: adhE; alcohol dehydrogenase, propanol-preferring: adhP.
